Pathway: Pinene, camphor and geraniol degradation - Escherichia coli SMS-3-5 (environmental)
KEGG pathway ecm00907
Organism: Escherichia coli SMS-3-5 (environmental) (Prokaryotes > Bacteria > Enterobacteria > Escherichia)
Genes are placed on KEGG's reference pathway by orthology. The organism may not use every step.
Class: Metabolism > Metabolism of terpenoids and polyketides

Reactions
- Geraniol => Geranial. Geraniol + NADP+ <=> Geranial + NADPH + H+ (R03581, EC 1.1.1.183). Catalysed by alcohol/geraniol dehydrogenase (NADP+): EcSMS35_4750.
- 7-Methyl-3-oxo-6-octenoyl-CoA => 5-Methylhex-4-enoyl-CoA. 7-Methyl-3-oxo-6-octenoyl-CoA + CoA <=> 5-Methylhex-4-enoyl-CoA + Acetyl-CoA (R08091, EC 2.3.1.16). Catalysed by acetyl-CoA acyltransferase: fadI (EcSMS35_2501), fadA (EcSMS35_4226).
- (2E)-5-Methylhexa-2,4-dienoyl-CoA => 3-Hydroxy-5-methylhex-4-enoyl-CoA. (2E)-5-Methylhexa-2,4-dienoyl-CoA + H2O <=> 3-Hydroxy-5-methylhex-4-enoyl-CoA (R08093, EC 4.2.1.17). Catalysed by 3-hydroxyacyl-CoA dehydrogenase / enoyl-CoA hydratase / 3-hydroxybutyryl-CoA epimerase: fadJ (EcSMS35_2500); 3-hydroxyacyl-CoA dehydrogenase / enoyl-CoA hydratase / 3-hydroxybutyryl-CoA epimerase / enoyl-CoA isomerase: fadB (EcSMS35_4227).
- 3-Hydroxy-5-methylhex-4-enoyl-CoA => 5-Methyl-3-oxo-4-hexenoyl-CoA. 3-Hydroxy-5-methylhex-4-enoyl-CoA + NAD+ <=> 5-Methyl-3-oxo-4-hexenoyl-CoA + NADH + H+ (R08094, EC 1.1.1.35). Catalysed by 3-hydroxyacyl-CoA dehydrogenase / enoyl-CoA hydratase / 3-hydroxybutyryl-CoA epimerase: fadJ; 3-hydroxyacyl-CoA dehydrogenase / enoyl-CoA hydratase / 3-hydroxybutyryl-CoA epimerase / enoyl-CoA isomerase: fadB.
- 5-Methyl-3-oxo-4-hexenoyl-CoA => 3-Methylcrotonyl-CoA. 5-Methyl-3-oxo-4-hexenoyl-CoA + CoA <=> 3-Methylcrotonyl-CoA + Acetyl-CoA (R08095, EC 2.3.1.16). Catalysed by acetyl-CoA acyltransferase: fadI, fadA.
- cis-2-Methyl-5-isopropylhexa-2,5-dienoyl-CoA => 3-Hydroxy-2,6-dimethyl-5-methylene-heptanoyl-CoA. cis-2-Methyl-5-isopropylhexa-2,5-dienoyl-CoA + H2O <=> 3-Hydroxy-2,6-dimethyl-5-methylene-heptanoyl-CoA (R06411, EC 4.2.1.17). Catalysed by 3-hydroxyacyl-CoA dehydrogenase / enoyl-CoA hydratase / 3-hydroxybutyryl-CoA epimerase: fadJ; 3-hydroxyacyl-CoA dehydrogenase / enoyl-CoA hydratase / 3-hydroxybutyryl-CoA epimerase / enoyl-CoA isomerase: fadB.
- trans-2-Methyl-5-isopropylhexa-2,5-dienoyl-CoA => 3-Hydroxy-2,6-dimethyl-5-methylene-heptanoyl-CoA. trans-2-Methyl-5-isopropylhexa-2,5-dienoyl-CoA + H2O <=> 3-Hydroxy-2,6-dimethyl-5-methylene-heptanoyl-CoA (R06412, EC 4.2.1.17). Catalysed by 3-hydroxyacyl-CoA dehydrogenase / enoyl-CoA hydratase / 3-hydroxybutyryl-CoA epimerase: fadJ; 3-hydroxyacyl-CoA dehydrogenase / enoyl-CoA hydratase / 3-hydroxybutyryl-CoA epimerase / enoyl-CoA isomerase: fadB.
- Nerol => cis-Citral. Nerol + NADP+ <=> cis-Citral + NADPH + H+ (R08083, EC 1.1.1.183). Catalysed by alcohol/geraniol dehydrogenase (NADP+): EcSMS35_4750.
